One subsystem of SRR9220647.asm1 (Gibbons-Lab/2021_microbiome_course_data), a genome-scale metabolic model of an organism or community that the file does not name: 5 reactions and 16 genes.
The model file names no subsystems; reactions are grouped by the subsystem or pathway that their identifiers have in BiGG, VMH, KEGG or MetaCyc, so a group may be only a fragment of its pathway.

1. CELLBpts_2
   Cellobiose [extracellular space] + 2 H+ [cytosol] + Phosphoenolpyruvate [cytosol] → Cellobiose 6 phosphate C12H21O14P [cytosol] + Pyruvate [cytosol]
   Genes: k141_14_21 or k141_160_29 or (k141_160_29 and k141_44_46) or (k141_183_14 and k141_44_44) or (k141_44_21 and k141_44_23 and k141_44_46)

2. DACHpts
   Diacetylchitobiose [extracellular space] + Phosphoenolpyruvate [cytosol] → Diacetylchitobiose-6-phosphate [cytosol] + Pyruvate [cytosol]
   Genes: k141_160_29 and k141_44_46

3. GLCADpts
   Alpha D-glucose [extracellular space] + Phosphoenolpyruvate [cytosol] → Alpha-D-glucose 6 phosphate [cytosol] + Pyruvate [cytosol]
   Genes: (k141_177_28 and k141_183_53) or (k141_183_54 and k141_20_5) or (k141_20_4 and k141_28_49)

4. D-sorbitol transport via PEP:Pyr PTS
   Phosphoenolpyruvate [cytosol] + D-Sorbitol [extracellular space] → Pyruvate [cytosol] + D-Sorbitol 6-phosphate [cytosol]
   Genes: k141_170_53 and k141_170_54
   MetaNetX MNXR104290

5. TGTpts
   Phosphoenolpyruvate [cytosol] + Tagatose [extracellular space] → Pyruvate [cytosol] + D-Tagatose 6-phosphate [cytosol]
   Genes: k141_122_15

Genes: k141_14_21, k141_160_29, k141_44_46, k141_183_14, k141_44_44, k141_44_21, k141_44_23, k141_177_28, k141_183_53, k141_183_54, k141_20_5, k141_20_4, k141_28_49, k141_170_53, k141_170_54, k141_122_15

Subsystem: PEP-dependent transporter